Glycine, serine and threonine metabolism in an organism or community that the file does not name
Subsystem of GFM_MEintmetabat3864_SEED_model (celawson87/reverseEcology), a genome-scale metabolic model of an organism or community that the file does not name. It holds 13 reactions and 15 genes.
The model file names no subsystems; reactions are grouped by the subsystem or pathway that their identifiers have in BiGG, VMH, KEGG or MetaCyc, so a group may be only a fragment of its pathway.

reaction | equation | compartment | EC | gene rule | PMID
rxn01302_c0: L-Homoserine:NADP+ oxidoreductase | NADP + L-Homoserine <=> H+ + L-Aspartate4-semialdehyde + NADPH | cytosol_0 | 1.1.1.3 | kb|g.236119.CDS.477 | -
rxn01301_c0: L-Homoserine:NAD+ oxidoreductase | NAD + L-Homoserine <=> H+ + L-Aspartate4-semialdehyde + NADH | cytosol_0 | 1.1.1.3 | kb|g.236119.CDS.477 | -
rxn01101_c0: 3-Phospho-D-glycerate:NAD+ 2-oxidoreductase | NAD + 3-Phosphoglycerate <=> H+ + NADH + 3-Phosphonooxypyruvate | cytosol_0 | 1.1.1.95 | kb|g.236119.CDS.761 or kb|g.236119.CDS.422 | -
rxn02914_c0: 3-Phosphoserine:2-oxoglutarate aminotransferase | phosphoserine + 2-Oxoglutarate <=> 3-Phosphonooxypyruvate + L-Glutamate | cytosol_0 | 2.6.1.52 | kb|g.236119.CDS.672 | -
rxn01300_c0: ATP:L-homoserine O-phosphotransferase | ATP + L-Homoserine <=> O-Phospho-L-homoserine + ADP | cytosol_0 | 2.7.1.39 | kb|g.236119.CDS.475 | -
rxn01069_c0: O-Phospho-L-homoserine phospho-lyase (adding water) | H2O + O-Phospho-L-homoserine => L-Threonine + H+ + Phosphate | cytosol_0 | 4.2.99.2 | kb|g.236119.CDS.476 | -
rxn00541_c0: L-Threonine acetaldehyde-lyase | L-Threonine <=> Acetaldehyde + Glycine | cytosol_0 | 4.1.2.5 | kb|g.236119.CDS.321 or kb|g.236119.CDS.49 | -
rxn06377_c0: glycine:lipoylprotein oxidoreductase (decarboxylating and | H+ + Lipoylprotein + Glycine => CO2 + S-Aminomethyldihydrolipoylprotein | cytosol_0 | 1.4.4.2 | kb|g.236119.CDS.738 | -
rxn06600_c0: S-aminomethyldihydrolipoylprotein:(6S)-tetrahydrofolate | Tetrahydrofolate + S-Aminomethyldihydrolipoylprotein => NH3 + 5-10-Methylenetetrahydrofolate + Dihydrolipolprotein | cytosol_0 | 2.1.2.10 | unknown gene and kb|g.236119.CDS.532 | -
rxn00692_c0: 5,10-Methylenetetrahydrofolate:glycine hydroxymethyltransferase | H2O + 5-10-Methylenetetrahydrofolate + Glycine <=> Tetrahydrofolate + L-Serine | cytosol_0 | 2.1.2.1 | kb|g.236119.CDS.469 | -
rxn01964_c0: L-Serine hydro-lyase (adding indoleglycerol-phosphate) | Indoleglycerol phosphate + L-Serine => L-Tryptophan + Glyceraldehyde3-phosphate + H2O | cytosol_0 | 4.2.1.20 | kb|g.236119.CDS.568 and kb|g.236119.CDS.569 | -
rxn06493_c0: dihydrolipoylprotein:NAD+ oxidoreductase | NAD + Dihydrolipolprotein <=> H+ + NADH + Lipoylprotein | cytosol_0 | 1.8.1.4 | unknown gene and kb|g.236119.CDS.738 | -
rxn00420_c0: L-O-Phosphoserine phosphohydrolase | phosphoserine + H2O => H+ + Phosphate + L-Serine | cytosol_0 | 3.1.3.3 | kb|g.236119.CDS.649 or kb|g.236119.CDS.236 | -

Genes: kb|g.236119.CDS.321, kb|g.236119.CDS.49, kb|g.236119.CDS.477, kb|g.236119.CDS.761, kb|g.236119.CDS.422, kb|g.236119.CDS.738, kb|g.236119.CDS.476, kb|g.236119.CDS.568, kb|g.236119.CDS.569, kb|g.236119.CDS.672, kb|g.236119.CDS.475, kb|g.236119.CDS.469, kb|g.236119.CDS.532, kb|g.236119.CDS.649, kb|g.236119.CDS.236